E. coli iJR904 (bioasp/meneco-pp): Folate Metabolism
Organism: an organism or community that the file does not name
3 reactions.
The model file names no subsystems; reactions are grouped by the subsystem or pathway that their identifiers have in BiGG, VMH, KEGG or MetaCyc, so a group may be only a fragment of its pathway.

- Glycolaldehyde + H2O + NAD+ -> 2 H+ + Glycolate C2H3O3 + NADH in the cytosol. Glycolaldehyde dehydrogenase (EC 1.2.1.21), no gene assigned.
- Glycine + NAD+ + 5,6,7,8-Tetrahydrofolate -> CO2 + 5,10-Methylenetetrahydrofolate + Ammonium + NADH in the cytosol. Glycine Cleavage System (EC 1.4.4.2, 1.8.1.4, 2.1.2.10), no gene assigned.
- 5,10-Methylenetetrahydrofolate + NADP+ <-> 5,10-Methenyltetrahydrofolate + H+ + NADPH in the cytosol. Methylenetetrahydrofolate dehydrogenase (NADP) (EC 1.5.1.5), no gene assigned.